Pentose and glucuronate interconversions in Helicobacter cinaedi ATCC BAA-847
Subsystem of Path2Models BMID000000142309, a genome-scale metabolic model of Helicobacter cinaedi ATCC BAA-847. It holds 3 reactions and 3 genes.
The model assigns no subsystems; reactions are grouped by the KEGG pathway of their KEGG reaction, so a group may be only a fragment of its pathway. Arrows are two-way because the pipeline did not curate directions.

reaction | equation | compartment | EC | gene rule | PMID
D-Ribulose-5-phosphate 3-epimerase | D-xylulose 5-phosphate(2-) <-> D-ribulose 5-phosphate(2-) | intracellular | 5.1.3.1 | HCBAA847_0448 | -
UTP:alpha-D-glucose-1-phosphate uridylyltransferase | H(+) + diphosphate(3-) + UDP-D-glucose(2-) <-> H(+) + UTP (3-) + alpha-D-glucose 1-phosphate(2-) | intracellular | 2.7.7.9 | HCBAA847_0427 | -
UDP-glucose:NAD+ 6-oxidoreductase | H2O + UDP-D-glucose(2-) + 2 NAD(+) <-> 3 H(+) + 2 NADH(2-) + UDP-alpha-D-glucuronate(3-) | intracellular | 1.1.1.22 | HCBAA847_1968 | -

Genes: HCBAA847_0448, HCBAA847_0427, HCBAA847_1968